One subsystem of 1796620.0 (lanl/friendlyNets), a genome-scale metabolic model of Acutalibacter muris: 9 reactions and 9 genes.
The model file names no subsystems; reactions are grouped by the subsystem or pathway that their identifiers have in BiGG, VMH, KEGG or MetaCyc, so a group may be only a fragment of its pathway.

reaction | equation | compartment | EC | gene rule | PMID
ATP:D-fructose-1-phosphate 6-phosphotransferase | ATP + D-fructose-1-phosphate -> ADP + H+ + D-fructose-1,6-bisphosphate | cytosol | 2.7.1.56 | WP_066537892.1 | -
ATP:L-rhamnulose 1-phosphotransferase | L-Rhamnulose + ATP -> L-Rhamnulose 1-phosphate + ADP + H+ | cytosol | 2.7.1.5 | WP_066538148.1 | -
L-Rhamnulose-1-phosphate lactaldehyde-lyase | L-Rhamnulose 1-phosphate <-> Glycerone-phosphate + L-Lactaldehyde | cytosol | 4.1.2.19 | WP_066538142.1 | -
D-Fructose 1-phosphate D-glyceraldehyde-3-phosphate-lyase | D-fructose-1-phosphate <-> D-Glyceraldehyde + Glycerone-phosphate | cytosol | 4.1.2.13 | WP_066534672.1 or WP_066540581.1 | -
GDP-L-fucose:NADP+ 4-oxidoreductase (3,5-epimerizing) | GDP-L-fucose + NADP <-> GDP-4-dehydro-D-rhamnose + NADPH + H+ | cytosol | 1.1.1.271 | WP_066533920.1 | -
D-Glucitol:NAD+ 2-oxidoreductase | Sorbitol + NAD <-> NADH + H+ + D-Fructose | cytosol | 1.1.1.124, 1.1.1.138, 1.1.1.14 | WP_066535052.1 | -
ATP:D-fructose 6-phosphotransferase | ATP + D-Fructose -> 6-O-phosphonato-beta-D-fructofuranose + ADP + H+ | cytosol | 2.7.1.1, 2.7.1.4 | - | -
D-Mannose 6-phosphate 1,6-phosphomutase | D-mannose-6-phosphate <-> D-Mannose1-phosphate | cytosol | 5.4.2.8 | WP_066541771.1 or WP_066537133.1 | -
D-Mannitol-1-phosphate:NAD+ 5-oxidoreductase | NAD + D-mannitol-1-phosphate -> NADH + H+ + 6-O-phosphonato-beta-D-fructofuranose | cytosol | 1.1.1.140 | - | -

Genes: WP_066537892.1, WP_066538148.1, WP_066534672.1, WP_066540581.1, WP_066533920.1, WP_066535052.1, WP_066538142.1, WP_066541771.1, WP_066537133.1

Subsystem: Fructose and mannose metabolism